Tyrosine metabolism in Campylobacter jejuni subsp jejuni LMG 23264
Subsystem of AGORA2 Campylobacter jejuni subsp jejuni LMG 23264, a genome-scale metabolic model of Campylobacter jejuni subsp jejuni LMG 23264, version 2.01. It holds 7 reactions and 11 genes.

- 3,4-Dihydroxymandelaldehyde + H+ + NADH ⇌ 3,4-Dihydroxyphenylethyleneglycol + NAD+ in the cytosol. 3, 4-Dihydroxyphenylethyleneglycol:NAD+ Oxidoreductase (EC 1.1.1.1), encoded by WP_002864264.1 or CJE110_RS03230.
- L-Arogenate + NAD+ ⇌ CO2 + NADH + L-tyrosine in the cytosol. Arogenate dehydrogenase (NAD+) (EC 1.3.1.43), encoded by 889243.3.1627_24.peg.
- S-Adenosyl-L-methionine + NADPH + L-tyrosine ⇌ 5-Deoxyadenosine + H+ + Iminoglycine + L-methionine + NADP+ + p-Cresol in the cytosol. 2-iminoacetate synthase, encoded by 889243.3.1408.peg.
- 2-Oxoglutarate + L-tyrosine ⇌ 3-(4-hydroxyphenyl)pyruvate + L-glutamate in the cytosol. Tyrosine Transaminase (EC 2.6.1.1, 2.6.1.5, 2.6.1.57, 2.6.1.9), encoded by 889243.3.1434_17_20.peg or 889243.3.1434_17_20.peg or 889243.3.433_21.peg or 889243.3.850_21.peg.
- NAD+ + Prephenate → 3-(4-hydroxyphenyl)pyruvate + CO2 + NADH in the cytosol. prephenate dehydrogenase (EC 1.3.1.12), encoded by 889243.3.1627_24.peg.
- NADP+ + Prephenate → 3-(4-hydroxyphenyl)pyruvate + CO2 + NADPH in the cytosol. PrephenateNADP+ oxidoreductase(decarboxylating) (EC 1.3.1.13), encoded by CJE110_RS01170 or WP_002875477.1.
- ATP + H+ + Protein tyrosine ⇌ Protein Tyrosine Phosphate + ADP in the cytosol. ATP:[protein]-L-tyrosine O-phosphotransferase (receptor-type), encoded by WP_002865311.1 or WP_002867433.1.

Genes: 889243.3.1408.peg, WP_002864264.1, CJE110_RS03230, 889243.3.1627_24.peg, CJE110_RS01170, WP_002875477.1, WP_002865311.1, WP_002867433.1, 889243.3.1434_17_20.peg, 889243.3.433_21.peg, 889243.3.850_21.peg